One subsystem of Path2Models BMID000000141707, a genome-scale metabolic model of Psychrobacter arcticus (strain DSM 17307 / 273-4): 35 reactions and 50 genes.
The model assigns no subsystems; reactions are grouped by the KEGG pathway of their KEGG reaction, so a group may be only a fragment of its pathway. Arrows are two-way because the pipeline did not curate directions.

- ATP + L-aspartate(1-) <=> 4-phosphonato-L-aspartic acid(2-) + ADP in the intracellular. ATP:L-aspartate 4-phosphotransferase (EC 2.7.2.4), encoded by Psyc_1461 or MetaCyc_GI3A_1497_MONOMER.
- H(+) + 4-phosphonato-L-aspartic acid(2-) + NADPH <=> L-aspartate 4-semialdehyde + NADP(+) + phosphate in the intracellular. L-Aspartate-4-semialdehyde:NADP+ oxidoreductase (phosphorylating) (EC 1.2.1.11), encoded by Psyc_1523 or MetaCyc_GI3A_1559_MONOMER.
- H(+) + NADH(2-) + L-aspartate 4-semialdehyde <=> L-homoserine zwitterion + NAD(+) in the intracellular. L-Homoserine:NAD+ oxidoreductase (EC 1.1.1.3), encoded by Psyc_0253.
- H(+) + O-phosphonato-L-homoserine(2-) + ADP <=> ATP + L-homoserine zwitterion in the intracellular. ATP:L-homoserine O-phosphotransferase (EC 2.7.1.39), encoded by Psyc_2067 or MetaCyc_GI3A_2120_MONOMER.
- H(+) + L-aspartate 4-semialdehyde + NADPH <=> L-homoserine zwitterion + NADP(+) in the intracellular. L-homoserine:NADP+ oxidoreductase (EC 1.1.1.3), encoded by Psyc_0253 or MetaCyc_GI3A_262_MONOMER.
- H2O + betaine aldehyde + NADP(+) <=> 2 H(+) + betaine + NADPH in the intracellular. p-Cumic alcohol:NADP+ oxidoreductase (EC 1.2.1.8), encoded by Psyc_0729.
- H2O + betaine aldehyde + NAD(+) <=> 2 H(+) + NADH(2-) + betaine in the intracellular. p-cumic alcohol:NAD+ oxidoreductase (EC 1.2.1.3, 1.2.1.8), encoded by Psyc_0729 or MetaCyc_GI3A_755_MONOMER.
- homocysteine zwitterion + betaine <=> N,N-dimethylglycine zwitterion + L-methionine zwitterion in the intracellular. Trimethylaminoacetate:L-homosysteine S-methyltransferase (EC 2.1.1.5), encoded by Psyc_0403 or Psyc_0846.
- H(+) + NADH(2-) + 3-phospho-hydroxypyruvate <=> 3-phospho-D-glycerate + NAD(+) in the intracellular. 3-Phospho-D-glycerate:NAD+ 2-oxidoreductase (EC 1.1.1.95), encoded by Psyc_0369 or MetaCyc_GI3A_380_MONOMER.
- 3-phospho-D-glycerate <=> 2-phospho-D-glycerate in the intracellular. 2-Phospho-D-glycerate 2,3-phosphomutase (EC 5.4.2.1, 5.4.2.4), encoded by Psyc_0701 or MetaCyc_GI3A_725_MONOMER.
- H(+) + 3-phospho-D-glycerate + ADP <=> D-glycerate + ATP in the intracellular. ATP:(R)-glycerate 3-phosphotransferase (EC 2.7.1.31), encoded by Psyc_1342 or MetaCyc_GI3A_1374_MONOMER.
- H(+) + NADH(2-) + 3-hydroxypyruvate <=> D-glycerate + NAD(+) in the intracellular. D-Glycerate:NAD+ 2-oxidoreductase (EC 1.1.1.26, 1.1.1.29, 1.1.1.79, 1.1.1.81), encoded by Psyc_1987.
- H(+) + 3-hydroxypyruvate + NADPH <=> D-glycerate + NADP(+) in the intracellular. D-Glycerate:NADP+ 2-oxidoreductase (EC 1.1.1.79, 1.1.1.81, 1.1.1.92), encoded by Psyc_1987.
- H(+) + betaine aldehyde + NADPH <=> NADP(+) + choline in the intracellular. R08558 (EC 1.1.1.-, 1.1.1.1), encoded by Psyc_0728.
- choline + an oxidized electron acceptor <=> AH2 + betaine aldehyde in the intracellular. choline:acceptor 1-oxidoreductase (EC 1.1.99.1), encoded by Psyc_0728 or MetaCyc_GI3A_754_MONOMER.
- H(+) + NADH(2-) + betaine aldehyde <=> NAD(+) + choline in the intracellular. R08557 (EC 1.1.1.-, 1.1.1.1, 1.1.99.1), encoded by Psyc_0728.
- H(+) + NADH(2-) + lipoylprotein <=> dihydrolipoylprotein + NAD(+) in the intracellular. dihydrolipoylprotein:NAD+ oxidoreductase (EC 1.8.1.4), encoded by Psyc_0104 or Psyc_0768.
- NH4(+) + dihydrolipoylprotein + (6R)-5,10-methylenetetrahydrofolate <=> (6S)-5,6,7,8-tetrahydrofolate + S(8)-aminomethyldihydrolipoylprotein in the intracellular. S-aminomethyldihydrolipoylprotein:(6S)-tetrahydrofolate aminomethyltransferase (ammonia-forming) (EC 2.1.2.10), encoded by Psyc_0799 or Psyc_0290.
- CO(2) + S(8)-aminomethyldihydrolipoylprotein <=> glycine + lipoylprotein in the intracellular. glycine:lipoylprotein oxidoreductase (decarboxylating and acceptor-aminomethylating) (EC 1.4.4.2), encoded by Psyc_0796.
- L-serine + glyoxylate <=> glycine + 3-hydroxypyruvate in the intracellular. L-Serine:glyoxylate aminotransferase (EC 2.6.1.45), encoded by Psyc_1388 or Psyc_0290 or MetaCyc_GI3A_1421_MONOMER.
- (6R)-5,10-methylenetetrahydrofolate + H2O + glycine <=> L-serine + (6S)-5,6,7,8-tetrahydrofolate in the intracellular. 5,10-Methylenetetrahydrofolate:glycine hydroxymethyltransferase (EC 2.1.2.1), encoded by Psyc_0290 or Psyc_0799 or MetaCyc_GI3A_299_MONOMER.
- pyruvate + L-serine <=> L-alanine zwitterion + 3-hydroxypyruvate in the intracellular. L-Serine:pyruvate aminotransferase (EC 2.6.1.51), encoded by Psyc_1388 or MetaCyc_GI3A_183_MONOMER.
- H2O + O-phospho-L-serine <=> L-serine + phosphate in the intracellular. O-phospho-L-serine phosphohydrolase (EC 3.1.3.2, 3.1.3.26, 3.1.3.3, 3.1.3.8), encoded by Psyc_1857 or MetaCyc_GI3A_1901_MONOMER.
- NH4(+) + pyruvate <=> L-serine in the intracellular. L-serine ammonia-lyase (EC 4.2.1.13, 4.3.1.15, 4.3.1.17, 4.3.1.19), encoded by Psyc_1196 or Psyc_0951 or Psyc_1389 or MetaCyc_GI3A_1228_MONOMER.
- H(+) + CMP + 3-sn-phosphatidyl-L-serine <=> a CDP-diacylglycerol + L-serine in the intracellular. CDP-diacylglycerol:L-serine 3-phosphatidyltransferase (EC 2.7.8.8), encoded by Psyc_0564 or MetaCyc_GI3A_581_MONOMER.
- H2O + D-glyceraldehyde 3-phosphate + L-tryptophan zwitterion <=> L-serine + (1S,2R)-1-C-(indol-3-yl)glycerol 3-phosphate(2-) in the intracellular. L-serine hydro-lyase [adding 1-C-(indol-3-yl)glycerol 3-phosphate; L-tryptophan and glyceraldehyde-3-phosphate-forming] (EC 4.2.1.20), encoded by Psyc_0432 or Psyc_0433 or MetaCyc_GI3A_448_MONOMER or MetaCyc_GI3A_449_MONOMER.
- 2-oxoglutarate + glycine <=> glyoxylate + L-glutamate in the intracellular. Glycine:2-oxoglutarate aminotransferase (EC 2.6.1.4, 2.6.1.44), encoded by Psyc_1388.
- 2-oxoglutarate + O-phospho-L-serine <=> 3-phospho-hydroxypyruvate + L-glutamate in the intracellular. 3-Phosphoserine:2-oxoglutarate aminotransferase (EC 2.6.1.52), encoded by Psyc_1036 or MetaCyc_GI3A_1067_MONOMER.
- H2O + 2 ferricytochrome c + glycine <=> 2 H(+) + NH4(+) + 2 ferrocytochrome c + glyoxylate in the intracellular. Glycine:ferricytochrome-c oxidoreductase (deaminating) (EC 1.4.2.1), encoded by Psyc_1388.
- H2O + glycine + dioxygen <=> NH4(+) + hydrogen peroxide + glyoxylate in the intracellular. glycine:oxygen oxidoreductase (deaminating) (EC 1.4.3.19, 1.4.3.3), encoded by Psyc_1388.
- NH4(+) + 2-oxobutanoate <=> L-threonine zwitterion in the intracellular. L-threonine ammonia-lyase (2-oxobutanoate-forming) (EC 4.3.1.19), encoded by Psyc_0951 or Psyc_1389 or MetaCyc_GI3A_980_MONOMER or MetaCyc_GI3A_1422_MONOMER.
- O-phosphonato-L-homoserine(2-) + H2O <=> L-threonine zwitterion + phosphate in the intracellular. O-phospho-L-homoserine phosphate-lyase (adding water;L-threonine-forming) (EC 4.2.3.1, 4.2.99.2), encoded by Psyc_2137 or MetaCyc_GI3A_2201_MONOMER.
- 2 H(+) + NADH(2-) + L-2-amino-3-oxobutanoate <=> L-threonine zwitterion + NAD(+) in the intracellular. L-threonine:NAD+ oxidoreductase (EC 1.1.1.103), encoded by MetaCyc_GI3A_1714_MONOMER.
- NH4(+) + hydrogen peroxide + methylglyoxal <=> ammonioacetone + H2O + dioxygen in the intracellular. aminoacetone:oxygen oxidoreductase(deaminating) (EC 1.4.3.21, 1.4.3.4), encoded by Psyc_1152.
- H2O + sarcosine + dioxygen <=> hydrogen peroxide + glycine + formaldehyde in the intracellular. sarcosine:oxygen oxidoreductase (demethylating) (EC 1.5.3.1), no gene assigned.

Genes: Psyc_0701, MetaCyc_GI3A_725_MONOMER, Psyc_0728, MetaCyc_GI3A_754_MONOMER, Psyc_0729, MetaCyc_GI3A_755_MONOMER, Psyc_1342, MetaCyc_GI3A_1374_MONOMER, Psyc_1388, Psyc_0290, MetaCyc_GI3A_1421_MONOMER, MetaCyc_GI3A_183_MONOMER, Psyc_0369, MetaCyc_GI3A_380_MONOMER, Psyc_1987, Psyc_1461, MetaCyc_GI3A_1497_MONOMER, Psyc_1036, MetaCyc_GI3A_1067_MONOMER, Psyc_1857, MetaCyc_GI3A_1901_MONOMER, Psyc_0799, MetaCyc_GI3A_299_MONOMER, Psyc_0951, Psyc_1389, MetaCyc_GI3A_980_MONOMER, MetaCyc_GI3A_1422_MONOMER, Psyc_2137, MetaCyc_GI3A_2201_MONOMER, Psyc_1523, MetaCyc_GI3A_1559_MONOMER, Psyc_1196, MetaCyc_GI3A_1228_MONOMER, Psyc_2067, MetaCyc_GI3A_2120_MONOMER, Psyc_0796, Psyc_0253, MetaCyc_GI3A_262_MONOMER, Psyc_1152, Psyc_0104, Psyc_0768, Psyc_0564, MetaCyc_GI3A_581_MONOMER, Psyc_0432, Psyc_0433, MetaCyc_GI3A_448_MONOMER, MetaCyc_GI3A_449_MONOMER, Psyc_0403, Psyc_0846, MetaCyc_GI3A_1714_MONOMER

Subsystem: Glycine, serine and threonine metabolism